Reactions with no subsystem in an organism or community that the file does not name (part 7 of 11)
Subsystem of Lu2021_Ylipolytica_MODEL2109130007 (rpazuki/Organisms-Of-Interest), a genome-scale metabolic model of an organism or community that the file does not name. It holds 1780 reactions and 391 genes.

- diglyceride (1-16:0, 2-16:1) [cytoplasm] <=> diglyceride (1-16:0, 2-16:1) [lipid particle]. diglyceride (1-16:0, 2-16:1) transport, cytoplasm-lipid particle, no gene assigned.
- diglyceride (1-16:0, 2-16:1) [mitochondrial membrane] <=> diglyceride (1-16:0, 2-16:1) [cytoplasm]. diglyceride (1-16:0, 2-16:1) transport, mitochondrial membrane-cytoplasm, no gene assigned.
- diglyceride (1-16:1, 2-16:1) [nucleus] <=> diglyceride (1-16:1, 2-16:1) [cytoplasm]. diglyceride (1-16:1, 2-16:1) transport, nucleus-cytoplasm, no gene assigned.
- diglyceride (1-16:1, 2-16:1) [cytoplasm] <=> diglyceride (1-16:1, 2-16:1) [endoplasmic reticulum membrane]. diglyceride (1-16:1, 2-16:1) transport, cytoplasm-ER membrane, no gene assigned.
- diglyceride (1-16:1, 2-16:1) [endoplasmic reticulum membrane] <=> diglyceride (1-16:1, 2-16:1) [Golgi membrane]. diglyceride (1-16:1, 2-16:1) transport, ER membrane-Golgi membrane, no gene assigned.
- diglyceride (1-16:1, 2-16:1) [endoplasmic reticulum membrane] => 0.56489 diglyceride backbone [endoplasmic reticulum membrane] + 0.508826 C16:1 chain [cytoplasm]. diglyceride (1-16:1, 2-16:1) [endoplasmic reticulum membrane] SLIME rxn, no gene assigned. pseudo-reaction part of the SLIMEr formalism (PR #112); units in mg/gDWh
- diglyceride (1-16:1, 2-16:1) [cytoplasm] <=> diglyceride (1-16:1, 2-16:1) [lipid particle]. diglyceride (1-16:1, 2-16:1) transport, cytoplasm-lipid particle, no gene assigned.
- diglyceride (1-16:1, 2-16:1) [mitochondrial membrane] <=> diglyceride (1-16:1, 2-16:1) [cytoplasm]. diglyceride (1-16:1, 2-16:1) transport, mitochondrial membrane-cytoplasm, no gene assigned.
- diglyceride (1-18:0, 2-16:1) [nucleus] <=> diglyceride (1-18:0, 2-16:1) [cytoplasm]. diglyceride (1-18:0, 2-16:1) transport, nucleus-cytoplasm, no gene assigned.
- diglyceride (1-18:0, 2-16:1) [cytoplasm] <=> diglyceride (1-18:0, 2-16:1) [endoplasmic reticulum membrane]. diglyceride (1-18:0, 2-16:1) transport, cytoplasm-ER membrane, no gene assigned.
- diglyceride (1-18:0, 2-16:1) [endoplasmic reticulum membrane] <=> diglyceride (1-18:0, 2-16:1) [Golgi membrane]. diglyceride (1-18:0, 2-16:1) transport, ER membrane-Golgi membrane, no gene assigned.
- diglyceride (1-18:0, 2-16:1) [endoplasmic reticulum membrane] => 0.59496 diglyceride backbone [endoplasmic reticulum membrane] + 0.254413 C16:1 chain [cytoplasm] + 0.284483 C18:0 chain [cytoplasm]. diglyceride (1-18:0, 2-16:1) [endoplasmic reticulum membrane] SLIME rxn, no gene assigned. pseudo-reaction part of the SLIMEr formalism (PR #112); units in mg/gDWh
- diglyceride (1-18:0, 2-16:1) [cytoplasm] <=> diglyceride (1-18:0, 2-16:1) [lipid particle]. diglyceride (1-18:0, 2-16:1) transport, cytoplasm-lipid particle, no gene assigned.
- diglyceride (1-18:0, 2-16:1) [mitochondrial membrane] <=> diglyceride (1-18:0, 2-16:1) [cytoplasm]. diglyceride (1-18:0, 2-16:1) transport, mitochondrial membrane-cytoplasm, no gene assigned.
- diglyceride (1-18:1, 2-16:1) [nucleus] <=> diglyceride (1-18:1, 2-16:1) [cytoplasm]. diglyceride (1-18:1, 2-16:1) transport, nucleus-cytoplasm, no gene assigned.
- diglyceride (1-18:1, 2-16:1) [cytoplasm] <=> diglyceride (1-18:1, 2-16:1) [endoplasmic reticulum membrane]. diglyceride (1-18:1, 2-16:1) transport, cytoplasm-ER membrane, no gene assigned.
- diglyceride (1-18:1, 2-16:1) [endoplasmic reticulum membrane] <=> diglyceride (1-18:1, 2-16:1) [Golgi membrane]. diglyceride (1-18:1, 2-16:1) transport, ER membrane-Golgi membrane, no gene assigned.
- diglyceride (1-18:1, 2-16:1) [endoplasmic reticulum membrane] => 0.592944 diglyceride backbone [endoplasmic reticulum membrane] + 0.254413 C16:1 chain [cytoplasm] + 0.282467 C18:1 chain [cytoplasm]. diglyceride (1-18:1, 2-16:1) [endoplasmic reticulum membrane] SLIME rxn, no gene assigned. pseudo-reaction part of the SLIMEr formalism (PR #112); units in mg/gDWh
- diglyceride (1-18:1, 2-16:1) [cytoplasm] <=> diglyceride (1-18:1, 2-16:1) [lipid particle]. diglyceride (1-18:1, 2-16:1) transport, cytoplasm-lipid particle, no gene assigned.
- diglyceride (1-18:1, 2-16:1) [mitochondrial membrane] <=> diglyceride (1-18:1, 2-16:1) [cytoplasm]. diglyceride (1-18:1, 2-16:1) transport, mitochondrial membrane-cytoplasm, no gene assigned.
- diglyceride (1-16:0, 2-18:1) [nucleus] <=> diglyceride (1-16:0, 2-18:1) [cytoplasm]. diglyceride (1-16:0, 2-18:1) transport, nucleus-cytoplasm, no gene assigned.
- diglyceride (1-16:0, 2-18:1) [cytoplasm] <=> diglyceride (1-16:0, 2-18:1) [endoplasmic reticulum membrane]. diglyceride (1-16:0, 2-18:1) transport, cytoplasm-ER membrane, no gene assigned.
- diglyceride (1-16:0, 2-18:1) [endoplasmic reticulum membrane] <=> diglyceride (1-16:0, 2-18:1) [Golgi membrane]. diglyceride (1-16:0, 2-18:1) transport, ER membrane-Golgi membrane, no gene assigned.
- diglyceride (1-16:0, 2-18:1) [endoplasmic reticulum membrane] => 0.59496 diglyceride backbone [endoplasmic reticulum membrane] + 0.256429 C16:0 chain [cytoplasm] + 0.282467 C18:1 chain [cytoplasm]. diglyceride (1-16:0, 2-18:1) [endoplasmic reticulum membrane] SLIME rxn, no gene assigned. pseudo-reaction part of the SLIMEr formalism (PR #112); units in mg/gDWh
- diglyceride (1-16:0, 2-18:1) [cytoplasm] <=> diglyceride (1-16:0, 2-18:1) [lipid particle]. diglyceride (1-16:0, 2-18:1) transport, cytoplasm-lipid particle, no gene assigned.
- diglyceride (1-16:0, 2-18:1) [mitochondrial membrane] <=> diglyceride (1-16:0, 2-18:1) [cytoplasm]. diglyceride (1-16:0, 2-18:1) transport, mitochondrial membrane-cytoplasm, no gene assigned.
- diglyceride (1-16:1, 2-18:1) [nucleus] <=> diglyceride (1-16:1, 2-18:1) [cytoplasm]. diglyceride (1-16:1, 2-18:1) transport, nucleus-cytoplasm, no gene assigned.
- diglyceride (1-16:1, 2-18:1) [cytoplasm] <=> diglyceride (1-16:1, 2-18:1) [endoplasmic reticulum membrane]. diglyceride (1-16:1, 2-18:1) transport, cytoplasm-ER membrane, no gene assigned.
- diglyceride (1-16:1, 2-18:1) [endoplasmic reticulum membrane] <=> diglyceride (1-16:1, 2-18:1) [Golgi membrane]. diglyceride (1-16:1, 2-18:1) transport, ER membrane-Golgi membrane, no gene assigned.
- diglyceride (1-16:1, 2-18:1) [endoplasmic reticulum membrane] => 0.592944 diglyceride backbone [endoplasmic reticulum membrane] + 0.254413 C16:1 chain [cytoplasm] + 0.282467 C18:1 chain [cytoplasm]. diglyceride (1-16:1, 2-18:1) [endoplasmic reticulum membrane] SLIME rxn, no gene assigned. pseudo-reaction part of the SLIMEr formalism (PR #112); units in mg/gDWh
- diglyceride (1-16:1, 2-18:1) [cytoplasm] <=> diglyceride (1-16:1, 2-18:1) [lipid particle]. diglyceride (1-16:1, 2-18:1) transport, cytoplasm-lipid particle, no gene assigned.
- diglyceride (1-16:1, 2-18:1) [mitochondrial membrane] <=> diglyceride (1-16:1, 2-18:1) [cytoplasm]. diglyceride (1-16:1, 2-18:1) transport, mitochondrial membrane-cytoplasm, no gene assigned.
- diglyceride (1-18:0, 2-18:1) [nucleus] <=> diglyceride (1-18:0, 2-18:1) [cytoplasm]. diglyceride (1-18:0, 2-18:1) transport, nucleus-cytoplasm, no gene assigned.
- diglyceride (1-18:0, 2-18:1) [cytoplasm] <=> diglyceride (1-18:0, 2-18:1) [endoplasmic reticulum membrane]. diglyceride (1-18:0, 2-18:1) transport, cytoplasm-ER membrane, no gene assigned.
- diglyceride (1-18:0, 2-18:1) [endoplasmic reticulum membrane] <=> diglyceride (1-18:0, 2-18:1) [Golgi membrane]. diglyceride (1-18:0, 2-18:1) transport, ER membrane-Golgi membrane, no gene assigned.
- diglyceride (1-18:0, 2-18:1) [endoplasmic reticulum membrane] => 0.623014 diglyceride backbone [endoplasmic reticulum membrane] + 0.284483 C18:0 chain [cytoplasm] + 0.282467 C18:1 chain [cytoplasm]. diglyceride (1-18:0, 2-18:1) [endoplasmic reticulum membrane] SLIME rxn, no gene assigned. pseudo-reaction part of the SLIMEr formalism (PR #112); units in mg/gDWh
- diglyceride (1-18:0, 2-18:1) [cytoplasm] <=> diglyceride (1-18:0, 2-18:1) [lipid particle]. diglyceride (1-18:0, 2-18:1) transport, cytoplasm-lipid particle, no gene assigned.
- diglyceride (1-18:1, 2-18:1) [nucleus] <=> diglyceride (1-18:1, 2-18:1) [cytoplasm]. diglyceride (1-18:1, 2-18:1) transport, nucleus-cytoplasm, no gene assigned.
- diglyceride (1-18:1, 2-18:1) [cytoplasm] <=> diglyceride (1-18:1, 2-18:1) [endoplasmic reticulum membrane]. diglyceride (1-18:1, 2-18:1) transport, cytoplasm-ER membrane, no gene assigned.
- diglyceride (1-18:1, 2-18:1) [endoplasmic reticulum membrane] <=> diglyceride (1-18:1, 2-18:1) [Golgi membrane]. diglyceride (1-18:1, 2-18:1) transport, ER membrane-Golgi membrane, no gene assigned.
- diglyceride (1-18:1, 2-18:1) [endoplasmic reticulum membrane] => 0.620998 diglyceride backbone [endoplasmic reticulum membrane] + 0.564934 C18:1 chain [cytoplasm]. diglyceride (1-18:1, 2-18:1) [endoplasmic reticulum membrane] SLIME rxn, no gene assigned. pseudo-reaction part of the SLIMEr formalism (PR #112); units in mg/gDWh
- diglyceride (1-18:1, 2-18:1) [cytoplasm] <=> diglyceride (1-18:1, 2-18:1) [lipid particle]. diglyceride (1-18:1, 2-18:1) transport, cytoplasm-lipid particle, no gene assigned.
- H2O [cytoplasm] <=> H2O [vacuolar membrane]. H2O transport, cytoplasm-vacuolar membrane, no gene assigned. MetaNetX MNXR98641.
- phosphate [cytoplasm] <=> phosphate [vacuolar membrane]. phosphate transport, cytoplasm-vacuolar membrane, encoded by YCR037C. MetaNetX MNXR102871.
- H+ [cytoplasm] <=> H+ [vacuolar membrane]. H+ transport, cytoplasm-vacuolar membrane, no gene assigned. MetaNetX MNXR100765.
- ATP [cytoplasm] <=> ATP [vacuolar membrane]. ATP transport, cytoplasm-vacuolar membrane, no gene assigned. MetaNetX MNXR96140.
- ADP [cytoplasm] <=> ADP [vacuolar membrane]. ADP transport, cytoplasm-vacuolar membrane, no gene assigned. MetaNetX MNXR95484.
- CO2 [cytoplasm] <=> CO2 [vacuolar membrane]. carbon dioxide transport, cytoplasm-vacuolar membrane, no gene assigned. MetaNetX MNXR96810.
- 1-phosphatidyl-1D-myo-inositol 3,5-bisphosphate (1-16:0, 2-16:1) [vacuolar membrane] <=> 1-phosphatidyl-1D-myo-inositol 3,5-bisphosphate (1-16:0, 2-16:1) [cytoplasm]. 1-phosphatidyl-1D-myo-inositol 3,5-bisphosphate (1-16:0, 2-16:1) transport, vacuolar membrane-cytoplasm, no gene assigned.
- 1-phosphatidyl-1D-myo-inositol 3,5-bisphosphate (1-16:1, 2-16:1) [vacuolar membrane] <=> 1-phosphatidyl-1D-myo-inositol 3,5-bisphosphate (1-16:1, 2-16:1) [cytoplasm]. 1-phosphatidyl-1D-myo-inositol 3,5-bisphosphate (1-16:1, 2-16:1) transport, vacuolar membrane-cytoplasm, no gene assigned.
- 1-phosphatidyl-1D-myo-inositol 3,5-bisphosphate (1-18:0, 2-16:1) [vacuolar membrane] <=> 1-phosphatidyl-1D-myo-inositol 3,5-bisphosphate (1-18:0, 2-16:1) [cytoplasm]. 1-phosphatidyl-1D-myo-inositol 3,5-bisphosphate (1-18:0, 2-16:1) transport, vacuolar membrane-cytoplasm, no gene assigned.
- 1-phosphatidyl-1D-myo-inositol 3,5-bisphosphate (1-18:1, 2-16:1) [vacuolar membrane] <=> 1-phosphatidyl-1D-myo-inositol 3,5-bisphosphate (1-18:1, 2-16:1) [cytoplasm]. 1-phosphatidyl-1D-myo-inositol 3,5-bisphosphate (1-18:1, 2-16:1) transport, vacuolar membrane-cytoplasm, no gene assigned.
- 1-phosphatidyl-1D-myo-inositol 3,5-bisphosphate (1-16:0, 2-18:1) [vacuolar membrane] <=> 1-phosphatidyl-1D-myo-inositol 3,5-bisphosphate (1-16:0, 2-18:1) [cytoplasm]. 1-phosphatidyl-1D-myo-inositol 3,5-bisphosphate (1-16:0, 2-18:1) transport, vacuolar membrane-cytoplasm, no gene assigned.
- 1-phosphatidyl-1D-myo-inositol 3,5-bisphosphate (1-16:1, 2-18:1) [vacuolar membrane] <=> 1-phosphatidyl-1D-myo-inositol 3,5-bisphosphate (1-16:1, 2-18:1) [cytoplasm]. 1-phosphatidyl-1D-myo-inositol 3,5-bisphosphate (1-16:1, 2-18:1) transport, vacuolar membrane-cytoplasm, no gene assigned.
- 1-phosphatidyl-1D-myo-inositol 3,5-bisphosphate (1-18:0, 2-18:1) [vacuolar membrane] <=> 1-phosphatidyl-1D-myo-inositol 3,5-bisphosphate (1-18:0, 2-18:1) [cytoplasm]. 1-phosphatidyl-1D-myo-inositol 3,5-bisphosphate (1-18:0, 2-18:1) transport, vacuolar membrane-cytoplasm, no gene assigned.
- 1-phosphatidyl-1D-myo-inositol 3,5-bisphosphate (1-18:1, 2-18:1) [vacuolar membrane] <=> 1-phosphatidyl-1D-myo-inositol 3,5-bisphosphate (1-18:1, 2-18:1) [cytoplasm]. 1-phosphatidyl-1D-myo-inositol 3,5-bisphosphate (1-18:1, 2-18:1) transport, vacuolar membrane-cytoplasm, no gene assigned.
- H2O [cytoplasm] <=> H2O [Golgi membrane]. H2O transport, cytoplasm-Golgi membrane, no gene assigned. MetaNetX MNXR98641.
- phosphate [cytoplasm] <=> phosphate [Golgi membrane]. phosphate transport, cytoplasm-Golgi membrane, no gene assigned. MetaNetX MNXR102871.
- H+ [cytoplasm] <=> H+ [Golgi membrane]. H+ transport, cytoplasm-Golgi membrane, no gene assigned. MetaNetX MNXR100765.
- CO2 [cytoplasm] <=> CO2 [Golgi membrane]. carbon dioxide transport, cytoplasm-Golgi membrane, no gene assigned. MetaNetX MNXR96810.
- ATP [cytoplasm] <=> ATP [Golgi membrane]. ATP transport, cytoplasm-Golgi membrane, no gene assigned. MetaNetX MNXR96140.
- ADP [cytoplasm] <=> ADP [Golgi membrane]. ADP transport, cytoplasm-Golgi membrane, no gene assigned. MetaNetX MNXR95484.
- H2O [cytoplasm] <=> H2O [mitochondrial membrane]. H2O transport, cytoplasm-mitochondrial membrane, no gene assigned. MetaNetX MNXR98641.
- CO2 [cytoplasm] <=> CO2 [mitochondrial membrane]. carbon dioxide transport, cytoplasm-mitochondrial membrane, no gene assigned. MetaNetX MNXR96810.
- palmitoleoyl-CoA(4-) [cytoplasm] <=> palmitoleoyl-CoA(4-) [mitochondrial membrane]. palmitoleoyl-CoA transport, cytoplasm-mitochondrial membrane, no gene assigned.
- 1-acylglycerophosphocholine (16:0) + palmitoleoyl-CoA(4-) => phosphatidylcholine (1-16:0, 2-16:1) + CoA in the mitochondrial membrane. lysoPC acyltransferase (1-16:0, 2-16:1), mitochondrial membrane, no gene assigned.
- phosphatidylcholine (1-16:0, 2-16:1) [endoplasmic reticulum membrane] <=> phosphatidylcholine (1-16:0, 2-16:1) [mitochondrial membrane]. phosphatidylcholine (1-16:0, 2-16:1) transport, ER membrane-mitochondrial membrane, no gene assigned.
- 1-acylglycerophosphocholine (16:1) + palmitoleoyl-CoA(4-) => phosphatidylcholine (1-16:1, 2-16:1) + CoA in the mitochondrial membrane. lysoPC acyltransferase (1-16:1, 2-16:1), mitochondrial membrane, no gene assigned.
- phosphatidylcholine (1-16:1, 2-16:1) [endoplasmic reticulum membrane] <=> phosphatidylcholine (1-16:1, 2-16:1) [mitochondrial membrane]. phosphatidylcholine (1-16:1, 2-16:1) transport, ER membrane-mitochondrial membrane, no gene assigned.
- 1-acylglycerophosphocholine (18:0) + palmitoleoyl-CoA(4-) => phosphatidylcholine (1-18:0, 2-16:1) + CoA in the mitochondrial membrane. lysoPC acyltransferase (1-18:0, 2-16:1), mitochondrial membrane, no gene assigned.
- phosphatidylcholine (1-18:0, 2-16:1) [endoplasmic reticulum membrane] <=> phosphatidylcholine (1-18:0, 2-16:1) [mitochondrial membrane]. phosphatidylcholine (1-18:0, 2-16:1) transport, ER membrane-mitochondrial membrane, no gene assigned.
- 1-acylglycerophosphocholine (18:1) + palmitoleoyl-CoA(4-) => phosphatidylcholine (1-18:1, 2-16:1) + CoA in the mitochondrial membrane. lysoPC acyltransferase (1-18:1, 2-16:1), mitochondrial membrane, no gene assigned.
- phosphatidylcholine (1-18:1, 2-16:1) [endoplasmic reticulum membrane] <=> phosphatidylcholine (1-18:1, 2-16:1) [mitochondrial membrane]. phosphatidylcholine (1-18:1, 2-16:1) transport, ER membrane-mitochondrial membrane, no gene assigned.
- oleoyl-CoA [cytoplasm] <=> oleoyl-CoA [mitochondrial membrane]. oleoyl-CoA transport, cytoplasm-mitochondrial membrane, no gene assigned. MetaNetX MNXR128426.
- 1-acylglycerophosphocholine (16:0) + oleoyl-CoA => phosphatidylcholine (1-16:0, 2-18:1) + CoA in the mitochondrial membrane. lysoPC acyltransferase (1-16:0, 2-18:1), mitochondrial membrane, no gene assigned.
- phosphatidylcholine (1-16:0, 2-18:1) [endoplasmic reticulum membrane] <=> phosphatidylcholine (1-16:0, 2-18:1) [mitochondrial membrane]. phosphatidylcholine (1-16:0, 2-18:1) transport, ER membrane-mitochondrial membrane, no gene assigned.
- 1-acylglycerophosphocholine (16:1) + oleoyl-CoA => phosphatidylcholine (1-16:1, 2-18:1) + CoA in the mitochondrial membrane. lysoPC acyltransferase (1-16:1, 2-18:1), mitochondrial membrane, no gene assigned.
- phosphatidylcholine (1-16:1, 2-18:1) [endoplasmic reticulum membrane] <=> phosphatidylcholine (1-16:1, 2-18:1) [mitochondrial membrane]. phosphatidylcholine (1-16:1, 2-18:1) transport, ER membrane-mitochondrial membrane, no gene assigned.
- 1-acylglycerophosphocholine (18:0) + oleoyl-CoA => phosphatidylcholine (1-18:0, 2-18:1) + CoA in the mitochondrial membrane. lysoPC acyltransferase (1-18:0, 2-18:1), mitochondrial membrane, no gene assigned.
- phosphatidylcholine (1-18:0, 2-18:1) [endoplasmic reticulum membrane] <=> phosphatidylcholine (1-18:0, 2-18:1) [mitochondrial membrane]. phosphatidylcholine (1-18:0, 2-18:1) transport, ER membrane-mitochondrial membrane, no gene assigned.
- 1-acylglycerophosphocholine (18:1) + oleoyl-CoA => phosphatidylcholine (1-18:1, 2-18:1) + CoA in the mitochondrial membrane. lysoPC acyltransferase (1-18:1, 2-18:1), mitochondrial membrane, no gene assigned.
- phosphatidylcholine (1-18:1, 2-18:1) [endoplasmic reticulum membrane] <=> phosphatidylcholine (1-18:1, 2-18:1) [mitochondrial membrane]. phosphatidylcholine (1-18:1, 2-18:1) transport, ER membrane-mitochondrial membrane, no gene assigned.
- CoA [mitochondrial membrane] <=> CoA [cytoplasm]. coenzyme A transport, mitochondrial membrane-cytoplasm, encoded by YHR002W. MetaNetX MNXR96815.
- triglyceride (1-16:0, 2-16:1, 3-16:0) [endoplasmic reticulum membrane] <=> triglyceride (1-16:0, 2-16:1, 3-16:0) [lipid particle]. TAG (1-16:0, 2-16:1, 3-16:0) transport, ER membrane-lipid particle, no gene assigned.
- triglyceride (1-16:0, 2-16:1, 3-16:1) [endoplasmic reticulum membrane] <=> triglyceride (1-16:0, 2-16:1, 3-16:1) [lipid particle]. TAG (1-16:0, 2-16:1, 3-16:1) transport, ER membrane-lipid particle, no gene assigned.
- triglyceride (1-16:0, 2-16:1, 3-18:0) [endoplasmic reticulum membrane] <=> triglyceride (1-16:0, 2-16:1, 3-18:0) [lipid particle]. TAG (1-16:0, 2-16:1, 3-18:0) transport, ER membrane-lipid particle, no gene assigned.
- triglyceride (1-16:0, 2-16:1, 3-18:1) [endoplasmic reticulum membrane] <=> triglyceride (1-16:0, 2-16:1, 3-18:1) [lipid particle]. TAG (1-16:0, 2-16:1, 3-18:1) transport, ER membrane-lipid particle, no gene assigned.
- triglyceride (1-16:1, 2-16:1, 3-16:0) [endoplasmic reticulum membrane] <=> triglyceride (1-16:1, 2-16:1, 3-16:0) [lipid particle]. TAG (1-16:1, 2-16:1, 3-16:0) transport, ER membrane-lipid particle, no gene assigned.
- triglyceride (1-16:1, 2-16:1, 3-16:1) [endoplasmic reticulum membrane] <=> triglyceride (1-16:1, 2-16:1, 3-16:1) [lipid particle]. TAG (1-16:1, 2-16:1, 3-16:1) transport, ER membrane-lipid particle, no gene assigned.
- triglyceride (1-16:1, 2-16:1, 3-18:0) [endoplasmic reticulum membrane] <=> triglyceride (1-16:1, 2-16:1, 3-18:0) [lipid particle]. TAG (1-16:1, 2-16:1, 3-18:0) transport, ER membrane-lipid particle, no gene assigned.
- triglyceride (1-16:1, 2-16:1, 3-18:1) [endoplasmic reticulum membrane] <=> triglyceride (1-16:1, 2-16:1, 3-18:1) [lipid particle]. TAG (1-16:1, 2-16:1, 3-18:1) transport, ER membrane-lipid particle, no gene assigned.
- triglyceride (1-18:0, 2-16:1, 3-16:0) [endoplasmic reticulum membrane] <=> triglyceride (1-18:0, 2-16:1, 3-16:0) [lipid particle]. TAG (1-18:0, 2-16:1, 3-16:0) transport, ER membrane-lipid particle, no gene assigned.
- triglyceride (1-18:0, 2-16:1, 3-16:1) [endoplasmic reticulum membrane] <=> triglyceride (1-18:0, 2-16:1, 3-16:1) [lipid particle]. TAG (1-18:0, 2-16:1, 3-16:1) transport, ER membrane-lipid particle, no gene assigned.
- triglyceride (1-18:0, 2-16:1, 3-18:0) [endoplasmic reticulum membrane] <=> triglyceride (1-18:0, 2-16:1, 3-18:0) [lipid particle]. TAG (1-18:0, 2-16:1, 3-18:0) transport, ER membrane-lipid particle, no gene assigned.
- triglyceride (1-18:0, 2-16:1, 3-18:1) [endoplasmic reticulum membrane] <=> triglyceride (1-18:0, 2-16:1, 3-18:1) [lipid particle]. TAG (1-18:0, 2-16:1, 3-18:1) transport, ER membrane-lipid particle, no gene assigned.
- triglyceride (1-18:1, 2-16:1, 3-16:0) [endoplasmic reticulum membrane] <=> triglyceride (1-18:1, 2-16:1, 3-16:0) [lipid particle]. TAG (1-18:1, 2-16:1, 3-16:0) transport, ER membrane-lipid particle, no gene assigned.
- triglyceride (1-18:1, 2-16:1, 3-16:1) [endoplasmic reticulum membrane] <=> triglyceride (1-18:1, 2-16:1, 3-16:1) [lipid particle]. TAG (1-18:1, 2-16:1, 3-16:1) transport, ER membrane-lipid particle, no gene assigned.
- triglyceride (1-18:1, 2-16:1, 3-18:0) [endoplasmic reticulum membrane] <=> triglyceride (1-18:1, 2-16:1, 3-18:0) [lipid particle]. TAG (1-18:1, 2-16:1, 3-18:0) transport, ER membrane-lipid particle, no gene assigned.
- triglyceride (1-18:1, 2-16:1, 3-18:1) [endoplasmic reticulum membrane] <=> triglyceride (1-18:1, 2-16:1, 3-18:1) [lipid particle]. TAG (1-18:1, 2-16:1, 3-18:1) transport, ER membrane-lipid particle, no gene assigned.
- triglyceride (1-16:0, 2-18:1, 3-16:0) [endoplasmic reticulum membrane] <=> triglyceride (1-16:0, 2-18:1, 3-16:0) [lipid particle]. TAG (1-16:0, 2-18:1, 3-16:0) transport, ER membrane-lipid particle, no gene assigned.
- triglyceride (1-16:0, 2-18:1, 3-16:1) [endoplasmic reticulum membrane] <=> triglyceride (1-16:0, 2-18:1, 3-16:1) [lipid particle]. TAG (1-16:0, 2-18:1, 3-16:1) transport, ER membrane-lipid particle, no gene assigned.
- triglyceride (1-16:0, 2-18:1, 3-18:0) [endoplasmic reticulum membrane] <=> triglyceride (1-16:0, 2-18:1, 3-18:0) [lipid particle]. TAG (1-16:0, 2-18:1, 3-18:0) transport, ER membrane-lipid particle, no gene assigned.
- triglyceride (1-16:0, 2-18:1, 3-18:1) [endoplasmic reticulum membrane] <=> triglyceride (1-16:0, 2-18:1, 3-18:1) [lipid particle]. TAG (1-16:0, 2-18:1, 3-18:1) transport, ER membrane-lipid particle, no gene assigned.
- triglyceride (1-16:1, 2-18:1, 3-16:0) [endoplasmic reticulum membrane] <=> triglyceride (1-16:1, 2-18:1, 3-16:0) [lipid particle]. TAG (1-16:1, 2-18:1, 3-16:0) transport, ER membrane-lipid particle, no gene assigned.
- triglyceride (1-16:1, 2-18:1, 3-16:1) [endoplasmic reticulum membrane] <=> triglyceride (1-16:1, 2-18:1, 3-16:1) [lipid particle]. TAG (1-16:1, 2-18:1, 3-16:1) transport, ER membrane-lipid particle, no gene assigned.
- triglyceride (1-16:1, 2-18:1, 3-18:0) [endoplasmic reticulum membrane] <=> triglyceride (1-16:1, 2-18:1, 3-18:0) [lipid particle]. TAG (1-16:1, 2-18:1, 3-18:0) transport, ER membrane-lipid particle, no gene assigned.
- triglyceride (1-16:1, 2-18:1, 3-18:1) [endoplasmic reticulum membrane] <=> triglyceride (1-16:1, 2-18:1, 3-18:1) [lipid particle]. TAG (1-16:1, 2-18:1, 3-18:1) transport, ER membrane-lipid particle, no gene assigned.
- triglyceride (1-18:0, 2-18:1, 3-16:0) [endoplasmic reticulum membrane] <=> triglyceride (1-18:0, 2-18:1, 3-16:0) [lipid particle]. TAG (1-18:0, 2-18:1, 3-16:0) transport, ER membrane-lipid particle, no gene assigned.
- triglyceride (1-18:0, 2-18:1, 3-16:1) [endoplasmic reticulum membrane] <=> triglyceride (1-18:0, 2-18:1, 3-16:1) [lipid particle]. TAG (1-18:0, 2-18:1, 3-16:1) transport, ER membrane-lipid particle, no gene assigned.
- triglyceride (1-18:0, 2-18:1, 3-18:0) [endoplasmic reticulum membrane] <=> triglyceride (1-18:0, 2-18:1, 3-18:0) [lipid particle]. TAG (1-18:0, 2-18:1, 3-18:0) transport, ER membrane-lipid particle, no gene assigned.
- triglyceride (1-18:0, 2-18:1, 3-18:1) [endoplasmic reticulum membrane] <=> triglyceride (1-18:0, 2-18:1, 3-18:1) [lipid particle]. TAG (1-18:0, 2-18:1, 3-18:1) transport, ER membrane-lipid particle, no gene assigned.
- triglyceride (1-18:1, 2-18:1, 3-16:0) [endoplasmic reticulum membrane] <=> triglyceride (1-18:1, 2-18:1, 3-16:0) [lipid particle]. TAG (1-18:1, 2-18:1, 3-16:0) transport, ER membrane-lipid particle, no gene assigned.
- triglyceride (1-18:1, 2-18:1, 3-16:1) [endoplasmic reticulum membrane] <=> triglyceride (1-18:1, 2-18:1, 3-16:1) [lipid particle]. TAG (1-18:1, 2-18:1, 3-16:1) transport, ER membrane-lipid particle, no gene assigned.
- triglyceride (1-18:1, 2-18:1, 3-18:0) [endoplasmic reticulum membrane] <=> triglyceride (1-18:1, 2-18:1, 3-18:0) [lipid particle]. TAG (1-18:1, 2-18:1, 3-18:0) transport, ER membrane-lipid particle, no gene assigned.
- triglyceride (1-18:1, 2-18:1, 3-18:1) [endoplasmic reticulum membrane] <=> triglyceride (1-18:1, 2-18:1, 3-18:1) [lipid particle]. TAG (1-18:1, 2-18:1, 3-18:1) transport, ER membrane-lipid particle, no gene assigned.
- ergosteryl palmitoleate [endoplasmic reticulum membrane] <=> ergosteryl palmitoleate [lipid particle]. ergosteryl palmitoleate transport, ER membrane-lipid particle, no gene assigned.
- ergosteryl oleate [endoplasmic reticulum membrane] <=> ergosteryl oleate [lipid particle]. ergosteryl oleate transport, ER membrane-lipid particle, no gene assigned.
- episteryl palmitoleate [endoplasmic reticulum membrane] <=> episteryl palmitoleate [lipid particle]. episteryl palmitoleate transport, ER membrane-lipid particle, no gene assigned.
- H2O + episteryl palmitoleate => H+ + palmitoleate + episterol in the lipid particle. episteryl ester hydrolase (16:1), lipid particle (EC 3.1.1.13), encoded by YLL012W. PMID 16835446.
- episteryl oleate [endoplasmic reticulum membrane] <=> episteryl oleate [lipid particle]. episteryl oleate transport, ER membrane-lipid particle, no gene assigned.
- H2O + episteryl oleate => H+ + oleate + episterol in the lipid particle. episteryl ester hydrolase (18:1), lipid particle (EC 3.1.1.13), encoded by YLL012W. PMID 16835446.
- fecosteryl palmitoleate [endoplasmic reticulum membrane] <=> fecosteryl palmitoleate [lipid particle]. fecosteryl palmitoleate transport, ER membrane-lipid particle, no gene assigned.
- H2O + fecosteryl palmitoleate => fecosterol + H+ + palmitoleate in the lipid particle. fecosteryl ester hydrolase (16:1), lipid particle (EC 3.1.1.13), encoded by YLL012W. PMID 16835446.
- fecosteryl oleate [endoplasmic reticulum membrane] <=> fecosteryl oleate [lipid particle]. fecosteryl oleate transport, ER membrane-lipid particle, no gene assigned.
- H2O + fecosteryl oleate => fecosterol + H+ + oleate in the lipid particle. fecosteryl ester hydrolase (18:1), lipid particle (EC 3.1.1.13), encoded by YLL012W. PMID 16835446.
- lanosteryl palmitoleate [endoplasmic reticulum membrane] <=> lanosteryl palmitoleate [lipid particle]. lanosteryl palmitoleate transport, ER membrane-lipid particle, no gene assigned.
- H2O + lanosteryl palmitoleate => H+ + palmitoleate + lanosterol in the lipid particle. lanosteryl ester hydrolase (16:1), lipid particle (EC 3.1.1.13), encoded by YLL012W. PMID 16835446.
- lanosteryl oleate [endoplasmic reticulum membrane] <=> lanosteryl oleate [lipid particle]. lanosteryl oleate transport, ER membrane-lipid particle, no gene assigned.
- H2O + lanosteryl oleate => H+ + oleate + lanosterol in the lipid particle. lanosteryl ester hydrolase (18:1), lipid particle (EC 3.1.1.13), encoded by YLL012W. PMID 16835446. MetaNetX MNXR119160.
- zymosteryl palmitoleate [endoplasmic reticulum membrane] <=> zymosteryl palmitoleate [lipid particle]. zymosteryl palmitoleate transport, ER membrane-lipid particle, no gene assigned.
- H2O + zymosteryl palmitoleate => H+ + zymosterol + palmitoleate in the lipid particle. zymosteryl ester hydrolase (16:1), lipid particle (EC 3.1.1.13), encoded by YLL012W. PMID 16835446.
- zymosteryl oleate [endoplasmic reticulum membrane] <=> zymosteryl oleate [lipid particle]. zymosteryl oleate transport, ER membrane-lipid particle, no gene assigned.
- H2O + zymosteryl oleate => H+ + zymosterol + oleate in the lipid particle. zymosteryl ester hydrolase (18:1), lipid particle (EC 3.1.1.13), encoded by YLL012W. PMID 16835446.
- phosphatidylcholine (1-16:0, 2-16:1) [endoplasmic reticulum membrane] <=> phosphatidylcholine (1-16:0, 2-16:1) [lipid particle]. phosphatidylcholine (1-16:0, 2-16:1) transport, ER membrane-lipid particle, no gene assigned.
- phosphatidylcholine (1-16:1, 2-16:1) [endoplasmic reticulum membrane] <=> phosphatidylcholine (1-16:1, 2-16:1) [lipid particle]. phosphatidylcholine (1-16:1, 2-16:1) transport, ER membrane-lipid particle, no gene assigned.
- phosphatidylcholine (1-18:0, 2-16:1) [endoplasmic reticulum membrane] <=> phosphatidylcholine (1-18:0, 2-16:1) [lipid particle]. phosphatidylcholine (1-18:0, 2-16:1) transport, ER membrane-lipid particle, no gene assigned.
- phosphatidylcholine (1-18:1, 2-16:1) [endoplasmic reticulum membrane] <=> phosphatidylcholine (1-18:1, 2-16:1) [lipid particle]. phosphatidylcholine (1-18:1, 2-16:1) transport, ER membrane-lipid particle, no gene assigned.
- phosphatidylcholine (1-16:0, 2-18:1) [endoplasmic reticulum membrane] <=> phosphatidylcholine (1-16:0, 2-18:1) [lipid particle]. phosphatidylcholine (1-16:0, 2-18:1) transport, ER membrane-lipid particle, no gene assigned.
- phosphatidylcholine (1-16:1, 2-18:1) [endoplasmic reticulum membrane] <=> phosphatidylcholine (1-16:1, 2-18:1) [lipid particle]. phosphatidylcholine (1-16:1, 2-18:1) transport, ER membrane-lipid particle, no gene assigned.
- phosphatidylcholine (1-18:0, 2-18:1) [endoplasmic reticulum membrane] <=> phosphatidylcholine (1-18:0, 2-18:1) [lipid particle]. phosphatidylcholine (1-18:0, 2-18:1) transport, ER membrane-lipid particle, no gene assigned.
- phosphatidylcholine (1-18:1, 2-18:1) [endoplasmic reticulum membrane] <=> phosphatidylcholine (1-18:1, 2-18:1) [lipid particle]. phosphatidylcholine (1-18:1, 2-18:1) transport, ER membrane-lipid particle, no gene assigned.
- 1-acylglycerophosphocholine (16:0) [endoplasmic reticulum membrane] <=> 1-acylglycerophosphocholine (16:0) [lipid particle]. 1-acylglycerophosphocholine (16:0) transport, ER membrane-lipid particle, no gene assigned.
- 1-acylglycerophosphocholine (16:1) [endoplasmic reticulum membrane] <=> 1-acylglycerophosphocholine (16:1) [lipid particle]. 1-acylglycerophosphocholine (16:1) transport, ER membrane-lipid particle, no gene assigned.
- 1-acylglycerophosphocholine (18:0) [endoplasmic reticulum membrane] <=> 1-acylglycerophosphocholine (18:0) [lipid particle]. 1-acylglycerophosphocholine (18:0) transport, ER membrane-lipid particle, no gene assigned.
- 1-acylglycerophosphocholine (18:1) [endoplasmic reticulum membrane] <=> 1-acylglycerophosphocholine (18:1) [lipid particle]. 1-acylglycerophosphocholine (18:1) transport, ER membrane-lipid particle, no gene assigned.
- 1-acylglycerophosphoethanolamine (16:0) [endoplasmic reticulum membrane] <=> 1-acylglycerophosphoethanolamine (16:0) [lipid particle]. 1-acylglycerophosphoethanolamine (16:0) transport, ER membrane-lipid particle, no gene assigned.
- 1-acylglycerophosphoethanolamine (16:1) [endoplasmic reticulum membrane] <=> 1-acylglycerophosphoethanolamine (16:1) [lipid particle]. 1-acylglycerophosphoethanolamine (16:1) transport, ER membrane-lipid particle, no gene assigned.
- 1-acylglycerophosphoethanolamine (18:0) [endoplasmic reticulum membrane] <=> 1-acylglycerophosphoethanolamine (18:0) [lipid particle]. 1-acylglycerophosphoethanolamine (18:0) transport, ER membrane-lipid particle, no gene assigned.
- 1-acylglycerophosphoethanolamine (18:1) [endoplasmic reticulum membrane] <=> 1-acylglycerophosphoethanolamine (18:1) [lipid particle]. 1-acylglycerophosphoethanolamine (18:1) transport, ER membrane-lipid particle, no gene assigned.
- phosphatidate (1-16:0, 2-18:1) [lipid particle] <=> phosphatidate (1-16:0, 2-18:1) [endoplasmic reticulum membrane]. phosphatidate (1-16:0, 2-18:1) transport, lipid particle-ER membrane, no gene assigned.
- phosphatidate (1-16:0, 2-18:1) [endoplasmic reticulum membrane] <=> phosphatidate (1-16:0, 2-18:1) [mitochondrial membrane]. phosphatidate (1-16:0, 2-18:1) transport, ER membrane-mitochondrial membrane, no gene assigned.
- phosphatidate (1-16:0, 2-18:1) [endoplasmic reticulum membrane] <=> phosphatidate (1-16:0, 2-18:1) [Golgi membrane]. phosphatidate (1-16:0, 2-18:1) transport, ER membrane-Golgi membrane, no gene assigned.
- phosphatidate (1-16:0, 2-18:1) + ATP <=> ADP + 1,2-diacylglycerol 3-diphosphate (1-16:0, 2-18:1) in the Golgi membrane. PA kinase (1-16:0, 2-18:1), Golgi membrane, no gene assigned.
- phosphatidate (1-16:0, 2-18:1) [endoplasmic reticulum membrane] <=> phosphatidate (1-16:0, 2-18:1) [vacuolar membrane]. phosphatidate (1-16:0, 2-18:1) transport, ER membrane-vacuolar membrane, no gene assigned.
- phosphatidate (1-16:0, 2-18:1) + ATP <=> ADP + 1,2-diacylglycerol 3-diphosphate (1-16:0, 2-18:1) in the vacuolar membrane. PA kinase (1-16:0, 2-18:1), vacuolar membrane, no gene assigned.
- phosphatidate (1-16:0, 2-18:1) [cell envelope] <=> phosphatidate (1-16:0, 2-18:1) [endoplasmic reticulum membrane]. phosphatidate (1-16:0, 2-18:1) transport, cell envelope-ER membrane, no gene assigned.
- phosphatidate (1-16:0, 2-18:1) [endoplasmic reticulum membrane] => 0.67494 phosphatidate backbone [endoplasmic reticulum membrane] + 0.256429 C16:0 chain [cytoplasm] + 0.282467 C18:1 chain [cytoplasm]. phosphatidate (1-16:0, 2-18:1) [endoplasmic reticulum membrane] SLIME rxn, no gene assigned. pseudo-reaction part of the SLIMEr formalism (PR #112); units in mg/gDWh
- phosphatidate backbone [endoplasmic reticulum membrane] => phosphatidate backbone [cytoplasm]. phosphatidate transport, no gene assigned. pseudo-reaction part of the SLIMEr formalism (PR #112); units in mg/gDWh
- phosphatidate (1-16:1, 2-18:1) [lipid particle] <=> phosphatidate (1-16:1, 2-18:1) [endoplasmic reticulum membrane]. phosphatidate (1-16:1, 2-18:1) transport, lipid particle-ER membrane, no gene assigned.
- phosphatidate (1-16:1, 2-18:1) [endoplasmic reticulum membrane] <=> phosphatidate (1-16:1, 2-18:1) [mitochondrial membrane]. phosphatidate (1-16:1, 2-18:1) transport, ER membrane-mitochondrial membrane, no gene assigned.
- phosphatidate (1-16:1, 2-18:1) [endoplasmic reticulum membrane] <=> phosphatidate (1-16:1, 2-18:1) [Golgi membrane]. phosphatidate (1-16:1, 2-18:1) transport, ER membrane-Golgi membrane, no gene assigned.
- phosphatidate (1-16:1, 2-18:1) + ATP <=> ADP + 1,2-diacylglycerol 3-diphosphate (1-16:1, 2-18:1) in the Golgi membrane. PA kinase (1-16:1, 2-18:1), Golgi membrane, no gene assigned.
- phosphatidate (1-16:1, 2-18:1) [endoplasmic reticulum membrane] <=> phosphatidate (1-16:1, 2-18:1) [vacuolar membrane]. phosphatidate (1-16:1, 2-18:1) transport, ER membrane-vacuolar membrane, no gene assigned.
- phosphatidate (1-16:1, 2-18:1) + ATP <=> ADP + 1,2-diacylglycerol 3-diphosphate (1-16:1, 2-18:1) in the vacuolar membrane. PA kinase (1-16:1, 2-18:1), vacuolar membrane, no gene assigned.
- phosphatidate (1-16:1, 2-18:1) [cell envelope] <=> phosphatidate (1-16:1, 2-18:1) [endoplasmic reticulum membrane]. phosphatidate (1-16:1, 2-18:1) transport, cell envelope-ER membrane, no gene assigned.
- phosphatidate (1-16:1, 2-18:1) [endoplasmic reticulum membrane] => 0.672924 phosphatidate backbone [endoplasmic reticulum membrane] + 0.254413 C16:1 chain [cytoplasm] + 0.282467 C18:1 chain [cytoplasm]. phosphatidate (1-16:1, 2-18:1) [endoplasmic reticulum membrane] SLIME rxn, no gene assigned. pseudo-reaction part of the SLIMEr formalism (PR #112); units in mg/gDWh
- phosphatidate (1-18:0, 2-18:1) [lipid particle] <=> phosphatidate (1-18:0, 2-18:1) [endoplasmic reticulum membrane]. phosphatidate (1-18:0, 2-18:1) transport, lipid particle-ER membrane, no gene assigned.
- phosphatidate (1-18:0, 2-18:1) [endoplasmic reticulum membrane] <=> phosphatidate (1-18:0, 2-18:1) [Golgi membrane]. phosphatidate (1-18:0, 2-18:1) transport, ER membrane-Golgi membrane, no gene assigned.
- phosphatidate (1-18:0, 2-18:1) + ATP <=> ADP + 1,2-diacylglycerol 3-diphosphate (1-18:0, 2-18:1) in the Golgi membrane. PA kinase (1-18:0, 2-18:1), Golgi membrane, no gene assigned.
- phosphatidate (1-18:0, 2-18:1) [endoplasmic reticulum membrane] <=> phosphatidate (1-18:0, 2-18:1) [vacuolar membrane]. phosphatidate (1-18:0, 2-18:1) transport, ER membrane-vacuolar membrane, no gene assigned.
- phosphatidate (1-18:0, 2-18:1) + ATP <=> ADP + 1,2-diacylglycerol 3-diphosphate (1-18:0, 2-18:1) in the vacuolar membrane. PA kinase (1-18:0, 2-18:1), vacuolar membrane, no gene assigned.
- phosphatidate (1-18:0, 2-18:1) [cell envelope] <=> phosphatidate (1-18:0, 2-18:1) [endoplasmic reticulum membrane]. phosphatidate (1-18:0, 2-18:1) transport, cell envelope-ER membrane, no gene assigned.
- phosphatidate (1-18:0, 2-18:1) [endoplasmic reticulum membrane] => 0.702993 phosphatidate backbone [endoplasmic reticulum membrane] + 0.284483 C18:0 chain [cytoplasm] + 0.282467 C18:1 chain [cytoplasm]. phosphatidate (1-18:0, 2-18:1) [endoplasmic reticulum membrane] SLIME rxn, no gene assigned. pseudo-reaction part of the SLIMEr formalism (PR #112); units in mg/gDWh